AGORA2 Staphylococcus aureus M1193: Fatty acid synthesis
Organism: Staphylococcus aureus M1193
124 reactions and 11 genes.

reaction | equation | compartment | EC | gene rule | PMID
2-methylpropionyl-ACPmalonyl-[acyl-carrier-protein] C-acyltransferase (decarboxylating) | 2-methylpropionyl-ACP,isobutyryl-ACP + H+ + Malonyl-[acyl-carrier protein] → 4-methyl-3-oxo-pentanoyl-ACP + acyl carrier protein + CO2 | cytosol | 2.3.1.41 | I893_RS12830 and I893_RS12835 | -
4-methyl-3-oxo-pentanoyl-ACPNADP+ oxidoreductase | 4-methyl-3-oxo-pentanoyl-ACP + H+ + NADPH ⇌ 4-methyl-3-hydroxy-pentanoyl-ACP + NADP+ | cytosol | 1.1.1.100 | I893_RS14055 | -
3-methylbutanoyl-ACPmalonyl-[acyl-carrier-protein] C-acyltransferase (decarboxylating) | 3-methylbutanoyl-ACP,isovaleryl-ACP + H+ + Malonyl-[acyl-carrier protein] → 5-methyl-3-oxo-hexanoyl-ACP + acyl carrier protein + CO2 | cytosol | 2.3.1.41 | I893_RS12830 and I893_RS12835 | -
5-methyl-3-oxo-hexanoyl-ACPNADP+ oxidoreductase | 5-methyl-3-oxo-hexanoyl-ACP + H+ + NADPH ⇌ 5-methyl-3-hydroxy-hexanoyl-ACP + NADP+ | cytosol | 1.1.1.100 | I893_RS14055 | -
5-methyl-3-hydroxy-hexanoyl-ACP hydro-lyase | 5-methyl-3-hydroxy-hexanoyl-ACP → 5-methyl-trans-hex-2-enoyl-ACP + H2O | cytosol | 4.2.1.59 | - | -
5-methyl-trans-hex-2-enoyl-ACPNAD+ oxidoreductase (A-specific) | 5-methyl-trans-hex-2-enoyl-ACP + H+ + NADH → 5-methyl-hexanoyl-ACP + NAD+ | cytosol | 1.3.1.9 | I893_RS12965 | -
5-methyl-hexanoyl-ACPmalonyl-[acyl-carrier-protein] C-acyltransferase (decarboxylating) | 5-methyl-hexanoyl-ACP + H+ + Malonyl-[acyl-carrier protein] → 7-methyl-3-oxo-octanoyl-ACP + acyl carrier protein + CO2 | cytosol | 2.3.1.41 | I893_RS12835 and I893_RS12830 | -
7-methyl-3-oxo-octanoyl-ACPNADP+ oxidoreductase | 7-methyl-3-oxo-octanoyl-ACP + H+ + NADPH ⇌ 7-methyl-3-hydroxy-octanoyl-ACP + NADP+ | cytosol | 1.1.1.100 | I893_RS14055 | -
7-methyl-3-hydroxy-octanoyl-ACP hydro-lyase | 7-methyl-3-hydroxy-octanoyl-ACP → 7-methyl-trans-oct-2-enoyl-ACP + H2O | cytosol | 4.2.1.59 | - | -
7-methyl-trans-oct-2-enoyl-ACPNAD+ oxidoreductase (A-specific) | 7-methyl-trans-oct-2-enoyl-ACP + H+ + NADH → 7-methyl-octanoyl-ACP + NAD+ | cytosol | 1.3.1.9 | I893_RS12965 | -
7-methyl-octanoyl-ACPmalonyl-[acyl-carrier-protein] C-acyltransferase (decarboxylating) | 7-methyl-octanoyl-ACP + H+ + Malonyl-[acyl-carrier protein] → 9-methyl-3-oxo-decanoyl-ACP + acyl carrier protein + CO2 | cytosol | 2.3.1.41 | I893_RS12835 and I893_RS12830 | -
9-methyl-3-oxo-decanoyl-ACPNADP+ oxidoreductase | 9-methyl-3-oxo-decanoyl-ACP + H+ + NADPH ⇌ 9-methyl-3-hydroxy-decanoyl-ACP + NADP+ | cytosol | 1.1.1.100 | I893_RS14055 | -
9-methyl-3-hydroxy-decanoyl-ACP hydro-lyase | 9-methyl-3-hydroxy-decanoyl-ACP → 9-methyl-trans-dec-2-enoyl-ACP + H2O | cytosol | 4.2.1.59 | - | -
9-methyl-trans-dec-2-enoyl-ACPNAD+ oxidoreductase (A-specific) | 9-methyl-trans-dec-2-enoyl-ACP + H+ + NADH → 9-methyl-decanoyl-ACP + NAD+ | cytosol | 1.3.1.9 | I893_RS12965 | -
9-methyl-decanoyl-ACPmalonyl-[acyl-carrier-protein] C-acyltransferase (decarboxylating) | 9-methyl-decanoyl-ACP + H+ + Malonyl-[acyl-carrier protein] → 11-methyl-3-oxo-dodecanoyl-ACP + acyl carrier protein + CO2 | cytosol | 2.3.1.41 | I893_RS12835 and I893_RS12830 | -
11-methyl-3-oxo-dodecanoyl-ACPNADP+ oxidoreductase | 11-methyl-3-oxo-dodecanoyl-ACP + H+ + NADPH ⇌ 11-methyl-3-hydroxy-dodecanoyl-ACP + NADP+ | cytosol | 1.1.1.100 | I893_RS14055 | -
11-methyl-3-hydroxy-dodecanoyl-ACP hydro-lyase | 11-methyl-3-hydroxy-dodecanoyl-ACP → 11-methyl-trans-dodec-2-enoyl-ACP + H2O | cytosol | 4.2.1.59 | - | -
11-methyl-trans-dodec-2-enoyl-ACPNAD+ oxidoreductase (A-specific) | 11-methyl-trans-dodec-2-enoyl-ACP + H+ + NADH → 11-methyl-dodecanoyl-ACP + NAD+ | cytosol | 1.3.1.9 | I893_RS12965 | -
11-methyl-dodecanoyl-ACPmalonyl-[acyl-carrier-protein] C-acyltransferase (decarboxylating) | 11-methyl-dodecanoyl-ACP + H+ + Malonyl-[acyl-carrier protein] → 13-methyl-3-oxo-tetra-decanoyl-ACP + acyl carrier protein + CO2 | cytosol | 2.3.1.41 | I893_RS12835 and I893_RS12830 | -
13-methyl-3-oxo-tetra-decanoyl-ACPNADP+ oxidoreductase | 13-methyl-3-oxo-tetra-decanoyl-ACP + H+ + NADPH ⇌ 13-methyl-3-hydroxy-tetra-decanoyl-ACP + NADP+ | cytosol | 1.1.1.100 | I893_RS14055 | -
13-methyl-3-hydroxy-tetra-decanoyl-ACP hydro-lyase | 13-methyl-3-hydroxy-tetra-decanoyl-ACP → 13-methyl-trans-tetra-dec-2-enoyl-ACP + H2O | cytosol | 4.2.1.59 | - | -
13-methyl-trans-tetra-dec-2-enoyl-ACPNAD+ oxidoreductase (A-specific) | 13-methyl-trans-tetra-dec-2-enoyl-ACP + H+ + NADH → 13-methyl-tetra-decanoyl-ACP + NAD+ | cytosol | 1.3.1.9 | I893_RS12965 | -
13-methyl-tetra-decanoyl-ACPmalonyl-[acyl-carrier-protein] C-acyltransferase (decarboxylating) | 13-methyl-tetra-decanoyl-ACP + H+ + Malonyl-[acyl-carrier protein] → 15-methyl-3-oxo-hexa-decanoyl-ACP + acyl carrier protein + CO2 | cytosol | 2.3.1.41 | I893_RS12835 and I893_RS12830 | -
15-methyl-3-oxo-hexa-decanoyl-ACPNADP+ oxidoreductase | 15-methyl-3-oxo-hexa-decanoyl-ACP + H+ + NADPH ⇌ 15-methyl-3-hydroxy-hexa-decanoyl-ACP + NADP+ | cytosol | 1.1.1.100 | I893_RS14055 | -
15-methyl-3-hydroxy-hexa-decanoyl-ACP hydro-lyase | 15-methyl-3-hydroxy-hexa-decanoyl-ACP → 15-methyl-trans-hexa-dec-2-enoyl-ACP + H2O | cytosol | 4.2.1.59 | - | -
15-methyl-trans-hexa-dec-2-enoyl-ACPNAD+ oxidoreductase (A-specific) | 15-methyl-trans-hexa-dec-2-enoyl-ACP + H+ + NADH → 15-methyl-hexa-decanoyl-ACP + NAD+ | cytosol | 1.3.1.9 | I893_RS12965 | -
4-methyl-3-oxo-hexanoyl-ACPmalonyl-[acyl-carrier-protein] C-acyltransferase (decarboxylating) | 2-methylbutanoyl-ACP,2-methylbutyryl-ACP + H+ + Malonyl-[acyl-carrier protein] → 4-methyl-3-oxo-hexanoyl-ACP + acyl carrier protein + CO2 | cytosol | 2.3.1.41 | I893_RS12835 and I893_RS12830 | -
4-methyl-3-oxo-hexanoyl-ACPNADP+ oxidoreductase | 4-methyl-3-oxo-hexanoyl-ACP + H+ + NADPH ⇌ 4-methyl-3-hydroxy-hexanoyl-ACP + NADP+ | cytosol | 1.1.1.100 | I893_RS14055 | -
4-methyl-3-hydroxy-hexanoyl-ACP hydro-lyase | 4-methyl-3-hydroxy-hexanoyl-ACP → 4-methyl-trans-hex-2-enoyl-ACP + H2O | cytosol | 4.2.1.59 | - | -
4-methyl-trans-hex-2-enoyl-ACPNAD+ oxidoreductase (A-specific) | 4-methyl-trans-hex-2-enoyl-ACP + H+ + NADH → 4-methyl-hexanoyl-ACP + NAD+ | cytosol | 1.3.1.9 | I893_RS12965 | -
4-methyl-hexanoyl-ACPmalonyl-[acyl-carrier-protein] C-acyltransferase (decarboxylating) | 4-methyl-hexanoyl-ACP + H+ + Malonyl-[acyl-carrier protein] → 6-methyl-3-oxo-octanoyl-ACP + acyl carrier protein + CO2 | cytosol | 2.3.1.41 | I893_RS12835 and I893_RS12830 | -
6-methyl-3-oxo-octanoyl-ACPNADP+ oxidoreductase | 6-methyl-3-oxo-octanoyl-ACP + H+ + NADPH ⇌ 6-methyl-3-hydroxy-octanoyl-ACP + NADP+ | cytosol | 1.1.1.100 | I893_RS14055 | -
6-methyl-3-hydroxy-octanoyl-ACP hydro-lyase | 6-methyl-3-hydroxy-octanoyl-ACP → 6-methyl-trans-oct-2-enoyl-ACP + H2O | cytosol | 4.2.1.59 | - | -
6-methyl-trans-oct-2-enoyl-ACPNAD+ oxidoreductase (A-specific) | 6-methyl-trans-oct-2-enoyl-ACP + H+ + NADH → 6-methyl-octanoyl-ACP + NAD+ | cytosol | 1.3.1.9 | I893_RS12965 | -
6-methyl-octanoyl-ACPmalonyl-[acyl-carrier-protein] C-acyltransferase (decarboxylating) | 6-methyl-octanoyl-ACP + H+ + Malonyl-[acyl-carrier protein] → 8-methyl-3-oxo-decanoyl-ACP + acyl carrier protein + CO2 | cytosol | 2.3.1.41 | I893_RS12830 and I893_RS12835 | -
8-methyl-3-oxo-decanoyl-ACPNADP+ oxidoreductase | 8-methyl-3-oxo-decanoyl-ACP + H+ + NADPH ⇌ 8-methyl-3-hydroxy-decanoyl-ACP + NADP+ | cytosol | 1.1.1.100 | I893_RS14055 | -
8-methyl-3-hydroxy-decanoyl-ACP hydro-lyase | 8-methyl-3-hydroxy-decanoyl-ACP → 8-methyl-trans-dec-2-enoyl-ACP + H2O | cytosol | 4.2.1.59 | - | -
8-methyl-trans-dec-2-enoyl-ACPNAD+ oxidoreductase (A-specific) | 8-methyl-trans-dec-2-enoyl-ACP + H+ + NADH → 8-methyl-decanoyl-ACP + NAD+ | cytosol | 1.3.1.9 | I893_RS12965 | -
8-methyl-decanoyl-ACPmalonyl-[acyl-carrier-protein] C-acyltransferase (decarboxylating) | 8-methyl-decanoyl-ACP + H+ + Malonyl-[acyl-carrier protein] → 10-methyl-3-oxo-dodecanoyl-ACP + acyl carrier protein + CO2 | cytosol | 2.3.1.41 | I893_RS12835 and I893_RS12830 | -
10-methyl-3-oxo-dodecanoyl-ACPNADP+ oxidoreductase | 10-methyl-3-oxo-dodecanoyl-ACP + H+ + NADPH ⇌ 10-methyl-3-hydroxy-dodecanoyl-ACP + NADP+ | cytosol | 1.1.1.100 | I893_RS14055 | -
10-methyl-3-hydroxy-dodecanoyl-ACP hydro-lyase | 10-methyl-3-hydroxy-dodecanoyl-ACP → 10-methyl-trans-dodec-2-enoyl-ACP + H2O | cytosol | 4.2.1.59 | - | -
10-methyl-trans-dodec-2-enoyl-ACPNAD+ oxidoreductase (A-specific) | 10-methyl-trans-dodec-2-enoyl-ACP + H+ + NADH → 10-methyl-dodecanoyl-ACP + NAD+ | cytosol | 1.3.1.9 | I893_RS12965 | -
10-methyl-dodecanoyl-ACPmalonyl-[acyl-carrier-protein] C-acyltransferase (decarboxylating) | 10-methyl-dodecanoyl-ACP + H+ + Malonyl-[acyl-carrier protein] → 12-methyl-3-oxo-tetra-decanoyl-ACP + acyl carrier protein + CO2 | cytosol | 2.3.1.41 | I893_RS12830 and I893_RS12835 | -
12-methyl-3-oxo-tetra-decanoyl-ACPNADP+ oxidoreductase | 12-methyl-3-oxo-tetra-decanoyl-ACP + H+ + NADPH ⇌ 12-methyl-3-hydroxy-tetra-decanoyl-ACP + NADP+ | cytosol | 1.1.1.100 | I893_RS14055 | -
12-methyl-3-hydroxy-tetra-decanoyl-ACP hydro-lyase | 12-methyl-3-hydroxy-tetra-decanoyl-ACP → 12-methyl-trans-tetra-dec-2-enoyl-ACP + H2O | cytosol | 4.2.1.59 | - | -
12-methyl-trans-tetra-dec-2-enoyl-ACPNAD+ oxidoreductase (A-specific) | 12-methyl-trans-tetra-dec-2-enoyl-ACP + H+ + NADH → 12-methyl-tetra-decanoyl-ACP + NAD+ | cytosol | 1.3.1.9 | I893_RS12965 | -
12-methyl-tetra-decanoyl-ACPmalonyl-[acyl-carrier-protein] C-acyltransferase (decarboxylating) | 12-methyl-tetra-decanoyl-ACP + H+ + Malonyl-[acyl-carrier protein] → 14-methyl-3-oxo-hexa-decanoyl-ACP + acyl carrier protein + CO2 | cytosol | 2.3.1.41 | I893_RS12830 and I893_RS12835 | -
14-methyl-3-oxo-hexa-decanoyl-ACPNADP+ oxidoreductase | 14-methyl-3-oxo-hexa-decanoyl-ACP + H+ + NADPH ⇌ 14-methyl-3-hydroxy-hexa-decanoyl-ACP + NADP+ | cytosol | 1.1.1.100 | I893_RS14055 | -
14-methyl-3-hydroxy-hexa-decanoyl-ACP hydro-lyase | 14-methyl-3-hydroxy-hexa-decanoyl-ACP → 14-methyl-trans-hexa-dec-2-enoyl-ACP + H2O | cytosol | 4.2.1.59 | - | -
14-methyl-trans-hexa-dec-2-enoyl-ACPNAD+ oxidoreductase (A-specific) | 14-methyl-trans-hexa-dec-2-enoyl-ACP + H+ + NADH → 14-methyl-hexa-decanoyl-ACP + NAD+ | cytosol | 1.3.1.9 | I893_RS12965 | -
acyl-CoA dehydrogenase (octanoyl-CoA), reversed | H+ + NADH + trans-Oct-2-enoyl-CoA → NAD+ + Octanoyl-CoA (n-C8:0CoA) | cytosol | 1.3.8.7, 1.3.8.8 | I893_RS06105 or I893_RS09015 | -
acyl-CoA dehydrogenase (decanoyl-CoA), reversed | trans-Dec-2-enoyl-CoA + H+ + NADH → Decanoyl-CoA (n-C10:0CoA) + NAD+ | cytosol | 1.3.8.7, 1.3.8.8 | I893_RS06105 or I893_RS09015 | -
acyl-CoA dehydrogenase (dodecanoyl-CoA), reversed | trans-Dodec-2-enoyl-CoA + H+ + NADH → Dodecanoyl-CoA (n-C12:0CoA) + NAD+ | cytosol | 1.3.8.7, 1.3.8.8 | I893_RS06105 or I893_RS09015 | -
acyl-CoA dehydrogenase (tetradecanoyl-CoA), reversed | H+ + NADH + trans-Tetradec-2-enoyl-CoA → NAD+ + Tetradecanoyl-CoA (n-C14:0CoA) | cytosol | 1.3.8.7, 1.3.8.8 | I893_RS09015 or I893_RS06105 | -
acyl-CoA dehydrogenase (hexadecanoyl-CoA), irreversible | H+ + trans-Hexadec-2-enoyl-CoA + NADH → NAD+ + Palmitoyl-CoA (n-C16:0CoA) | cytosol | 1.3.8.7, 1.3.8.8 | I893_RS09015 or I893_RS06105 | -
10-methyl-trans-undec-2-enoyl-ACPNAD+ oxidoreductase (A-specific) | 10-methyl-trans-undec-2-enoyl-ACP + H+ + NADH → 10-methyl-undecanoyl-ACP + NAD+ | cytosol | 1.3.1.9 | I893_RS12965 | -
10-methyl-undecanoyl-ACPmalonyl-[acyl-carrier-protein] C-acyltransferase (decarboxylating) | 10-methyl-undecanoyl-ACP + H+ + Malonyl-[acyl-carrier protein] → 12-methyl-3-oxo-tridecanoyl-ACP + acyl carrier protein + CO2 | cytosol | 2.3.1.41 | I893_RS12830 and I893_RS12835 | -
12-methyl-3-oxo-tridecanoyl-ACPNADP+ oxidoreductase | 12-methyl-3-oxo-tridecanoyl-ACP + H+ + NADPH ⇌ 12-methyl-3-hydroxy-tridecanoyl-ACP + NADP+ | cytosol | 1.1.1.100 | I893_RS14055 | -
12-methyl-trans-tridec-2-enoyl-ACPNAD+ oxidoreductase (A-specific) | 12-methyl-trans-tridec-2-enoyl-ACP + H+ + NADH → 12-methyl-tridecanoyl-ACP + NAD+ | cytosol | 1.3.1.9 | I893_RS12965 | -
12-methyl-tridecanoyl-ACPmalonyl-[acyl-carrier-protein] C-acyltransferase (decarboxylating) | 12-methyl-tridecanoyl-ACP + H+ + Malonyl-[acyl-carrier protein] → 14-methyl-3-oxo-pentadecanoyl-ACP + acyl carrier protein + CO2 | cytosol | 2.3.1.41 | I893_RS12835 and I893_RS12830 | -
14-methyl-3-oxo-pentadecanoyl-ACPNADP+ oxidoreductase | 14-methyl-3-oxo-pentadecanoyl-ACP + H+ + NADPH ⇌ 14-methyl-3-hydroxy-pentadecanoyl-ACP + NADP+ | cytosol | 1.1.1.100 | I893_RS14055 | -
14-methyl-trans-pentadec-2-enoyl-ACPNAD+ oxidoreductase (A-specific) | 14-methyl-trans-pentadec-2-enoyl-ACP + H+ + NADH → 14-methyl-pentadecanoyl-ACP + NAD+ | cytosol | 1.3.1.9 | I893_RS12965 | -
4-methyl-trans-pent-2-enoyl-ACPNAD+ oxidoreductase (A-specific) | 4-methyl-trans-pent-2-enoyl-ACP + H+ + NADH → 4-methyl-pentanoyl-ACP + NAD+ | cytosol | 1.3.1.9 | I893_RS12965 | -
4-methyl-pentanoyl-ACPmalonyl-[acyl-carrier-protein] C-acyltransferase (decarboxylating) | 4-methyl-pentanoyl-ACP + H+ + Malonyl-[acyl-carrier protein] → 6-methyl-3-oxo-heptanoyl-ACP + acyl carrier protein + CO2 | cytosol | 2.3.1.41 | I893_RS12835 and I893_RS12830 | -
6-methyl-3-oxo-heptanoyl-ACPNADP+ oxidoreductase | 6-methyl-3-oxo-heptanoyl-ACP + H+ + NADPH ⇌ 6-methyl-3-hydroxy-heptanoyl-ACP + NADP+ | cytosol | 1.1.1.100 | I893_RS14055 | -
6-methyl-trans-hept-2-enoyl-ACPNAD+ oxidoreductase (A-specific) | 6-methyl-trans-hept-2-enoyl-ACP + H+ + NADH → 6-methyl-heptanoyl-ACP + NAD+ | cytosol | 1.3.1.9 | I893_RS12965 | -
6-methyl-heptanoyl-ACPmalonyl-[acyl-carrier-protein] C-acyltransferase (decarboxylating) | 6-methyl-heptanoyl-ACP + H+ + Malonyl-[acyl-carrier protein] → 8-methyl-3-oxo-nonanoyl-ACP + acyl carrier protein + CO2 | cytosol | 2.3.1.41 | I893_RS12830 and I893_RS12835 | -
8-methyl-3-oxo-nonanoyl-ACPNADP+ oxidoreductase | 8-methyl-3-oxo-nonanoyl-ACP + H+ + NADPH ⇌ 8-methyl-3-hydroxy-nonanoyl-ACP + NADP+ | cytosol | 1.1.1.100 | I893_RS14055 | -
8-methyl-trans-non-2-enoyl-ACPNAD+ oxidoreductase (A-specific) | 8-methyl-trans-non-2-enoyl-ACP + H+ + NADH → 8-methyl-nonanoyl-ACP + NAD+ | cytosol | 1.3.1.9 | I893_RS12965 | -
8-methyl-nonanoyl-ACPmalonyl-[acyl-carrier-protein] C-acyltransferase (decarboxylating) | 8-methyl-nonanoyl-ACP + H+ + Malonyl-[acyl-carrier protein] → 10-methyl-3-oxo-undecanoyl-ACP + acyl carrier protein + CO2 | cytosol | 2.3.1.41 | I893_RS12830 and I893_RS12835 | -
10-methyl-3-oxo-undecanoyl-ACPNADP+ oxidoreductase | 10-methyl-3-oxo-undecanoyl-ACP + H+ + NADPH ⇌ 10-methyl-3-hydroxy-undecanoyl-ACP + NADP+ | cytosol | 1.1.1.100 | I893_RS14055 | -
2-Methylprop-2-enoyl-CoA (2-Methylbut-2-enoyl-CoA) | 2-methylcrotonoyl-CoA(4-) + H2O ⇌ (2S,3S)-3-hydroxy-2-methylbutanoyl-CoA(4-) | cytosol | 4.2.1.17 | I893_RS09295 | -
3-hydroxyacyl-CoA dehydrogenase (2-Methylacetoacetyl-CoA) | (2S,3S)-3-hydroxy-2-methylbutanoyl-CoA(4-) + NAD+ ⇌ 2-methylacetoacetyl-CoA(4-) + H+ + NADH | cytosol | 1.1.1.35 | (I893_RS06410 or I893_RS09295) and I893_RS09295 | -
Fatty-Acid- Coenzyme A Ligase (Tetradecanoate) | ATP + CoA + tetradecanoate (n-C14:0) → AMP + Diphosphate + Tetradecanoyl-CoA (n-C14:0CoA) | cytosol | 6.2.1.3 | I893_RS10925 or I893_RS09035 or I893_RS09305 | -
C160 Fatty Acid Activation | ATP + CoA + Hexadecanoate (n-C16:0) → AMP + Palmitoyl-CoA (n-C16:0CoA) + Diphosphate | cytosol | 6.2.1.3 | I893_RS10925 or I893_RS09035 or I893_RS09305 | -
Fatty-Acid- Coenzyme A Ligase (Hexadecenoate) | ATP + CoA + Hexadecenoate (n-C16:1) ⇌ AMP + Hexadecenoyl-CoA (n-C16:1CoA) + Diphosphate | cytosol | - | I893_RS09305 or I893_RS10925 or I893_RS09035 | -
C180 Fatty Acid Activation | ATP + CoA + octadecanoate (n-C18:0) → AMP + Diphosphate + Stearoyl-CoA (n-C18:0CoA) | cytosol | 6.2.1.3 | I893_RS10925 or I893_RS09035 or I893_RS09305 | -
C181 Fatty Acid Activation | ATP + CoA + octadecenoate (n-C18:1) → AMP + Octadecenoyl-CoA (n-C18:1CoA) + Diphosphate | cytosol | 6.2.1.3 | I893_RS10925 or I893_RS09035 or I893_RS09305 | -
fatty-acid--CoA ligase (ANTEISO15) | ATP + CoA + Fatty acid (Anteiso-C15:0) ⇌ fa4coa,Anteiso-C15:0 CoA Anteisopentadecanoyl-CoA + AMP + Diphosphate | cytosol | 6.2.1.3 | I893_RS09305 or I893_RS09035 or I893_RS10925 | -
fatty-acid--CoA ligase (ANTEISO17) | ATP + CoA + Fatty acid (Anteiso-C17:0) ⇌ fa12coa,Anteiso-C17:0 CoA Anteisoheptadecanoyl-CoA + AMP + Diphosphate | cytosol | 6.2.1.3 | I893_RS09305 or I893_RS09035 or I893_RS10925 | -
fatty-acid--CoA ligase (ISO14) | ATP + CoA + Fatty acid (Iso-C14:0) ⇌ AMP + fa1coa,Iso-C14:0 CoA Isotetradecanoyl-CoA + Diphosphate | cytosol | 6.2.1.3 | I893_RS09305 or I893_RS10925 or I893_RS09035 | -
fatty-acid--CoA ligase (ISO15) | ATP + CoA + Fatty acid (Iso-C15:0) ⇌ AMP + fa3coa,Iso-C15:0 CoA Isopentadecanoyl-CoA + Diphosphate | cytosol | 6.2.1.3 | I893_RS09035 or I893_RS10925 or I893_RS09305 | -
fatty-acid--CoA ligase (ISO16) | ATP + CoA + Fatty acid (iso-C16:0) ⇌ AMP + fa6coa,Iso-C16:0 CoA Isohexadecanoyl-CoA + Diphosphate | cytosol | 6.2.1.3 | I893_RS09305 or I893_RS10925 or I893_RS09035 | -
fatty-acid--CoA ligase (ISO17) | ATP + CoA + Fatty acid (Iso-C17:0) ⇌ AMP + fa11coa, Iso-C17:0 CoA Isoheptadecanoyl-CoA + Diphosphate | cytosol | 6.2.1.3 | I893_RS09035 or I893_RS10925 or I893_RS09305 | -
3-hydroxyacyl-CoA dehydrogenase (acetoacetyl-CoA) | Acetoacetyl-CoA + H+ + NADH ⇌ (S)-3-hydroxybutanoyl-CoA(4-) + NAD+ | cytosol | 1.1.1.35 | (I893_RS09295 or I893_RS06410) and I893_RS09295 | -
3-hydroxyacyl-CoA dehydrogenase (3-oxohexanoyl-CoA) | 3-Oxohexanoyl-CoA + H+ + NADH ⇌ (S)-3-Hydroxyhexanoyl-CoA + NAD+ | cytosol | 1.1.1.35 | (I893_RS09295 or I893_RS06410) and I893_RS09295 | -
3-hydroxyacyl-CoA dehydrogenase (3-oxooctanoyl-CoA) | 3-Oxooctanoyl-CoA + H+ + NADH ⇌ (S)-3-Hydroxyoctanoyl-CoA + NAD+ | cytosol | 1.1.1.35 | I893_RS09295 and (I893_RS09295 or I893_RS06410) | -
3-hydroxyacyl-CoA dehydrogenase (3-oxodecanoyl-CoA) | 3-Oxodecanoyl-CoA + H+ + NADH ⇌ (S)-3-Hydroxydecanoyl-CoA + NAD+ | cytosol | 1.1.1.35 | I893_RS09295 and (I893_RS09295 or I893_RS06410) | -
3-hydroxyacyl-CoA dehydrogenase (3-oxododecanoyl-CoA) | 3-Oxododecanoyl-CoA + H+ + NADH ⇌ (S)-3-Hydroxydodecanoyl-CoA + NAD+ | cytosol | 1.1.1.35 | I893_RS09295 and (I893_RS09295 or I893_RS06410) | -
3-hydroxyacyl-CoA dehydrogenase (3-oxotetradecanoyl-CoA) | 3-Oxotetradecanoyl-CoA + H+ + NADH ⇌ (S)-3-Hydroxytetradecanoyl-CoA + NAD+ | cytosol | 1.1.1.35 | I893_RS09295 and (I893_RS09295 or I893_RS06410) | -
3-hydroxyacyl-CoA dehydrogenase (3-oxohexadecanoyl-CoA) | 3-oxopalmitoyl-CoA(4-) + H+ + NADH ⇌ (S)-3-Hydroxyhexadecanoyl-CoA + NAD+ | cytosol | 1.1.1.35 | I893_RS09295 and (I893_RS09295 or I893_RS06410) | -
3-hydroxyadipyl-CoA dehydrogenase (NADH) | (3S)-3-Hydroxyadipyl-CoA + NAD+ → H+ + NADH + 3-Oxoadipyl-CoA | cytosol | 1.1.1.35 | I893_RS09295 and (I893_RS06410 or I893_RS09295) | -
beta-ketoacyl-ACP synthase | Acetyl-ACP + H+ + Malonyl-[acyl-carrier protein] → acyl carrier protein + Acetoacetyl-ACP + CO2 | cytosol | 2.3.1.41 | I893_RS12830 and I893_RS12835 | -
3-oxoacyl-[acyl-carrier-protein] reductase (n-C4:0) | Acetoacetyl-ACP + H+ + NADPH ⇌ (3R)-3-Hydroxyacyl-[acyl-carrier protein] + NADP+ | cytosol | 1.1.1.100 | I893_RS14055 | -
3-hydroxyacyl-[acyl-carrier-protein] dehydratase (n-C4:0) | (3R)-3-Hydroxyacyl-[acyl-carrier protein] → But-2-enoyl-[acyl-carrier protein] + H2O | cytosol | 4.2.1.59 | - | -
enoyl-[acyl-carrier-protein] reductase (NADH) (n-C4:0) | But-2-enoyl-[acyl-carrier protein] + H+ + NADH → Butyryl-ACP (n-C4:0ACP) + NAD+ | cytosol | 1.3.1.9 | I893_RS12965 | -
3-oxoacyl-[acyl-carrier-protein] synthase (n-C6:0) | Butyryl-ACP (n-C4:0ACP) + H+ + Malonyl-[acyl-carrier protein] → 3-Oxohexanoyl-[acyl-carrier protein] + acyl carrier protein + CO2 | cytosol | 2.3.1.41 | I893_RS12835 and I893_RS12830 | -
3-oxoacyl-[acyl-carrier-protein] reductase (n-C6:0) | 3-Oxohexanoyl-[acyl-carrier protein] + H+ + NADPH ⇌ (R)-3-Hydroxyhexanoyl-[acyl-carrier protein] + NADP+ | cytosol | 1.1.1.100 | I893_RS14055 | -
3-hydroxyacyl-[acyl-carrier-protein] dehydratase (n-C6:0) | (R)-3-Hydroxyhexanoyl-[acyl-carrier protein] → H2O + trans-Hex-2-enoyl-[acyl-carrier protein] | cytosol | 4.2.1.59 | - | -
enoyl-[acyl-carrier-protein] reductase (NADH) (n-C6:0) | H+ + NADH + trans-Hex-2-enoyl-[acyl-carrier protein] → Hexanoyl-ACP (n-C6:0ACP) + NAD+ | cytosol | 1.3.1.9 | I893_RS12965 | -
3-oxoacyl-[acyl-carrier-protein] synthase (n-C8:0) | H+ + Hexanoyl-ACP (n-C6:0ACP) + Malonyl-[acyl-carrier protein] → 3-Oxooctanoyl-[acyl-carrier protein] + acyl carrier protein + CO2 | cytosol | 2.3.1.41 | I893_RS12830 and I893_RS12835 | -
3-oxoacyl-[acyl-carrier-protein] reductase (n-C8:0) | 3-Oxooctanoyl-[acyl-carrier protein] + H+ + NADPH ⇌ (R)-3-Hydroxyoctanoyl-[acyl-carrier protein] + NADP+ | cytosol | 1.1.1.100 | I893_RS14055 | -
3-hydroxyacyl-[acyl-carrier-protein] dehydratase (n-C8:0) | (R)-3-Hydroxyoctanoyl-[acyl-carrier protein] → H2O + trans-Oct-2-enoyl-[acyl-carrier protein] | cytosol | 4.2.1.59 | - | -
enoyl-[acyl-carrier-protein] reductase (NADH) (n-C8:0) | H+ + NADH + trans-Oct-2-enoyl-[acyl-carrier protein] → NAD+ + Octanoyl-ACP (n-C8:0ACP) | cytosol | 1.3.1.9 | I893_RS12965 | -
3-oxoacyl-[acyl-carrier-protein] synthase (n-C10:0) | H+ + Malonyl-[acyl-carrier protein] + Octanoyl-ACP (n-C8:0ACP) → 3-Oxodecanoyl-[acyl-carrier protein] + acyl carrier protein + CO2 | cytosol | 2.3.1.41 | I893_RS12830 and I893_RS12835 | -
3-oxoacyl-[acyl-carrier-protein] reductase (n-C10:0) | 3-Oxodecanoyl-[acyl-carrier protein] + H+ + NADPH ⇌ (R)-3-Hydroxydecanoyl-[acyl-carrier protein] + NADP+ | cytosol | 1.1.1.100 | I893_RS14055 | -
3-hydroxyacyl-[acyl-carrier-protein] dehydratase (n-C10:0) | (R)-3-Hydroxydecanoyl-[acyl-carrier protein] → H2O + trans-Dec-2-enoyl-[acyl-carrier protein] | cytosol | 4.2.1.59 | - | -
enoyl-[acyl-carrier-protein] reductase (NADH) (n-C10:0) | H+ + NADH + trans-Dec-2-enoyl-[acyl-carrier protein] → Decanoyl-ACP (n-C10:0ACP) + NAD+ | cytosol | 1.3.1.9 | I893_RS12965 | -
3-oxoacyl-[acyl-carrier-protein] synthase (n-C12:0) | Decanoyl-ACP (n-C10:0ACP) + H+ + Malonyl-[acyl-carrier protein] → 3-Oxododecanoyl-[acyl-carrier protein] + acyl carrier protein + CO2 | cytosol | 2.3.1.41 | I893_RS12835 and I893_RS12830 | -
3-oxoacyl-[acyl-carrier-protein] reductase (n-C12:0) | 3-Oxododecanoyl-[acyl-carrier protein] + H+ + NADPH ⇌ (R)-3-Hydroxydodecanoyl-[acyl-carrier protein] + NADP+ | cytosol | 1.1.1.100 | I893_RS14055 | -
3-hydroxyacyl-[acyl-carrier-protein] dehydratase (n-C12:0) | (R)-3-Hydroxydodecanoyl-[acyl-carrier protein] → H2O + trans-Dodec-2-enoyl-[acyl-carrier protein] | cytosol | 4.2.1.59 | - | -
enoyl-[acyl-carrier-protein] reductase (NADH) (n-C12:0) | H+ + NADH + trans-Dodec-2-enoyl-[acyl-carrier protein] → Dodecanoyl-ACP (n-C12:0ACP) + NAD+ | cytosol | 1.3.1.9 | I893_RS12965 | -
3-oxoacyl-[acyl-carrier-protein] synthase (n-C14:0) | Dodecanoyl-ACP (n-C12:0ACP) + H+ + Malonyl-[acyl-carrier protein] → 3-Oxotetradecanoyl-[acyl-carrier protein] + acyl carrier protein + CO2 | cytosol | 2.3.1.41 | I893_RS12835 and I893_RS12830 | -
3-oxoacyl-[acyl-carrier-protein] reductase (n-C14:0) | 3-Oxotetradecanoyl-[acyl-carrier protein] + H+ + NADPH ⇌ (R)-3-Hydroxytetradecanoyl-[acyl-carrier protein] + NADP+ | cytosol | 1.1.1.100 | I893_RS14055 | -
3-hydroxyacyl-[acyl-carrier-protein] dehydratase (n-C14:0) | (R)-3-Hydroxytetradecanoyl-[acyl-carrier protein] → H2O + trans-Tetradec-2-enoyl-[acyl-carrier protein] | cytosol | 4.2.1.59 | - | -
enoyl-[acyl-carrier-protein] reductase (NADH) (n-C14:0) | H+ + NADH + trans-Tetradec-2-enoyl-[acyl-carrier protein] → Myristoyl-ACP (n-C14:0ACP) + NAD+ | cytosol | 1.3.1.9 | I893_RS12965 | -
3-oxoacyl-[acyl-carrier-protein] synthase (n-C16:0) | H+ + Malonyl-[acyl-carrier protein] + Myristoyl-ACP (n-C14:0ACP) → 3-Oxohexadecanoyl-[acyl-carrier protein] + acyl carrier protein + CO2 | cytosol | 2.3.1.41 | I893_RS12835 and I893_RS12830 | -
3-oxoacyl-[acyl-carrier-protein] reductase (n-C16:0) | 3-Oxohexadecanoyl-[acyl-carrier protein] + H+ + NADPH ⇌ R-3-hydroxypalmitoyl-[acyl-carrier protein] + NADP+ | cytosol | 1.1.1.100 | I893_RS14055 | -
3-hydroxyacyl-[acyl-carrier-protein] dehydratase (n-C16:0) | R-3-hydroxypalmitoyl-[acyl-carrier protein] → H2O + trans-Hexadec-2-enoyl-[acyl-carrier protein] | cytosol | 4.2.1.59 | - | -
enoyl-[acyl-carrier-protein] reductase (NADH) (n-C16:0) | H+ + NADH + trans-Hexadec-2-enoyl-[acyl-carrier protein] → NAD+ + Palmitoyl-ACP (n-C16:0ACP) | cytosol | 1.3.1.9 | I893_RS12965 | -
3-oxoacyl-[acyl-carrier-protein] synthase (n-C18:0) | H+ + Malonyl-[acyl-carrier protein] + Palmitoyl-ACP (n-C16:0ACP) → 3-Oxooctadecanoyl-[acyl-carrier protein] + acyl carrier protein + CO2 | cytosol | 2.3.1.41 | I893_RS12835 and I893_RS12830 | -
3-oxoacyl-[acyl-carrier-protein] reductase (n-C18:0) | 3-Oxooctadecanoyl-[acyl-carrier protein] + H+ + NADPH ⇌ (R)-3-Hydroxyoctadecanoyl-[acyl-carrier protein] + NADP+ | cytosol | 1.1.1.100 | I893_RS14055 | -
3-hydroxyacyl-[acyl-carrier-protein] dehydratase (n-C18:0) | (R)-3-Hydroxyoctadecanoyl-[acyl-carrier protein] → H2O + trans-octadec-2-enoyl-[acyl-carrier protein] | cytosol | 4.2.1.59 | - | -
enoyl-[acyl-carrier-protein] reductase (NADH) (n-C18:0) | H+ + NADH + trans-octadec-2-enoyl-[acyl-carrier protein] → NAD+ + Octadecanoyl-ACP (n-C18:0ACP) | cytosol | 1.3.1.9 | I893_RS12965 | -

Genes: I893_RS14055, I893_RS12830, I893_RS12835, I893_RS06105, I893_RS09015, I893_RS12965, I893_RS09295, I893_RS10925, I893_RS09035, I893_RS09305, I893_RS06410